A KEGG organism pathway
Organism: Klebsiella michiganensis RC10 (Prokaryotes > Bacteria > Enterobacteria > Klebsiella)
The steps and any description are KEGG's general ones. This genome's genes are matched to them by orthology.

Genes
- rpsA (VW41_07205): 30S ribosomal protein S1 [K02945]
- VW41_03815: 30S ribosomal protein S2 [K02967]
- VW41_21715: 30S ribosomal protein S3 [K02982]
- VW41_21625: 30S ribosomal protein S4 [K02986]
- VW41_21660: 30S ribosomal protein S5 [K02988]
- rpsF (VW41_02160): 30S ribosomal protein S6 [K02990]
- VW41_21780: 30S ribosomal protein S7 [K02992]
- VW41_21675: 30S ribosomal protein S8 [K02994]
- VW41_21310: 30S ribosomal protein S9 [K02996]
- rpsJ (VW41_21750): 30S ribosomal protein S10 [K02946]
- VW41_21630: 30S ribosomal protein S11 [K02948]
- VW41_21785: 30S ribosomal protein S12 [K02950]
- VW41_21635: 30S ribosomal protein S13 [K02952]
- rpsN (VW41_21680): 30S ribosomal protein S14 [K02954]
- VW41_21045: 30S ribosomal protein S15 [K02956]
- VW41_18365: 30S ribosomal protein S16 [K02959]
- VW41_21700: 30S ribosomal protein S17 [K02961]
- rpsR (VW41_02170): 30S ribosomal protein S18 [K02963]
- VW41_21725: 30S ribosomal protein S19 [K02965]
- rpsT (VW41_03185): 30S ribosomal protein S20 [K02968]
- rpsU (VW41_02770): 30S ribosomal protein S21 [K02970]
- VW41_18205: 50S ribosomal protein L1 [K02863]
- VW41_21730: 50S ribosomal protein L2 [K02886]
- VW41_21745: 50S ribosomal protein L3 [K02906]
- rplD (VW41_21740): 50S ribosomal protein L4 [K02926]
- VW41_21685: 50S ribosomal protein L5 [K02931]
- VW41_21670: 50S ribosomal protein L6 [K02933]
- rplL (VW41_18195): 50S ribosomal protein L7/L12 [K02935]
- rplI (VW41_02175): 50S ribosomal protein L9 [K02939]
- rplJ (VW41_18200): 50S ribosomal protein L10 [K02864]
- VW41_18210: 50S ribosomal protein L11 [K02867]
- VW41_21315: 50S ribosomal protein L13 [K02871]
- VW41_21695: 50S ribosomal protein L14 [K02874]
- VW41_21650: 50S ribosomal protein L15 [K02876]
- VW41_21710: 50S ribosomal protein L16 [K02878]
- rplQ (VW41_21615): 50S ribosomal protein L17 [K02879]
- VW41_21665: 50S ribosomal protein L18 [K02881]
- VW41_18350: 50S ribosomal protein L19 [K02884]
- rplT (VW41_08995): 50S ribosomal protein L20 [K02887]
- rplU (VW41_21150): 50S ribosomal protein L21 [K02888]
- VW41_21720: 50S ribosomal protein L22 [K02890]
- rplW (VW41_21735): 50S ribosomal protein L23 [K02892]
- rplX (VW41_21690): 50S ribosomal protein L24 [K02895]
- VW41_15375: 50S ribosomal protein L25 [K02897]
- rpmA (VW41_21145): 50S ribosomal protein L27 [K02899]
- rpmB (VW41_00190): 50S ribosomal protein L28 [K02902]
- VW41_21705: 50S ribosomal protein L29 [K02904]
- rpmD (VW41_21655): 50S ribosomal protein L30 [K02907]
- VW41_16790: 50S ribosomal protein L31 [K02909]
- rpmE (VW41_00460): 50S ribosomal protein L31 [K02909]
- rpmF (VW41_08145): 50S ribosomal protein L32 [K02911]
- rpmG (VW41_00195): 50S ribosomal protein L33 [K02913]
- VW41_08990: 50S ribosomal protein L35 [K02916]
- rpmJ (VW41_16785): 50S ribosomal protein L36 [K02919]
- VW41_21640: 50S ribosomal protein L36 [K02919]
- VW41_17655: 16S ribosomal RNA [K01977]
- VW41_18085: 16S ribosomal RNA [K01977]
- VW41_18285: 16S ribosomal RNA [K01977]
- VW41_21540: 16S ribosomal RNA [K01977]
- VW41_23655: 16S ribosomal RNA [K01977]
- VW41_03980: 16S ribosomal RNA [K01977]
- VW41_00555: 16S ribosomal RNA [K01977]
- VW41_18270: 23S ribosomal RNA [K01980]
- VW41_17640: 23S ribosomal RNA [K01980]
- VW41_18075: 23S ribosomal RNA [K01980]
- VW41_00565: 23S ribosomal RNA [K01980]
- VW41_21525: 23S ribosomal RNA [K01980]
- VW41_03990: 23S ribosomal RNA [K01980]
- VW41_23665: 23S ribosomal RNA [K01980]
- VW41_00005: 23S ribosomal RNA [K01980]
- VW41_00010: 5S ribosomal RNA [K01985]
- VW41_21520: 5S ribosomal RNA [K01985]
- VW41_00570: 5S ribosomal RNA [K01985]
- VW41_18265: 5S ribosomal RNA [K01985]
- VW41_23670: 5S ribosomal RNA [K01985]
- VW41_17635: 5S ribosomal RNA [K01985]
- VW41_03995: 5S ribosomal RNA [K01985]
- VW41_18070: 5S ribosomal RNA [K01985]
- VW41_21510: 5S ribosomal RNA [K01985]

The pathway described above: Ribosome - Klebsiella michiganensis RC10
KEGG pathway kmi03010
Class: Genetic Information Processing > Translation
